Path2Models BMID000000140259: Arginine and proline metabolism
Organism: Bacillus amyloliquefaciens LL3
42 reactions and 37 genes.
The model assigns no subsystems; reactions are grouped by the KEGG pathway of their KEGG reaction, so a group may be only a fragment of its pathway. Arrows are two-way because the pipeline did not curate directions.

1. L-Glutamate:ammonia ligase (ADP-forming), EC 6.3.1.2
   H(+) + L-glutamine zwitterion + ADP + phosphate <=> NH4(+) + ATP + L-glutamate  (intracellular)
   Genes: LL3_01907 or LL3_00229 or LL3_01638

2. L-glutamate:NAD+ oxidoreductase (deaminating), EC 1.4.1.2, 1.4.1.3, 1.4.1.4
   H2O + NAD(+) + L-glutamate <=> H(+) + NADH(2-) + NH4(+) + 2-oxoglutarate  (intracellular)
   Genes: LL3_02480 or LL3_03925 or LL3_01036 or LL3_02043 or LL3_02044 or LL3_02418

3. L-Ornithine:2-oxo-acid aminotransferase, EC 2.6.1.13
   L-ornithinium(1+) + 2-oxoglutarate <=> L-glutamic 5-semialdehyde zwitterion + L-glutamate  (intracellular)
   Genes: LL3_04169

4. L-Glutamate 5-semialdehyde:NAD+ oxidoreductase, EC 1.5.1.12
   H2O + L-glutamic 5-semialdehyde zwitterion + NAD(+) <=> 2 H(+) + NADH(2-) + L-glutamate  (intracellular)
   Genes: LL3_00302 or LL3_03923

5. L-Glutamine amidohydrolase, EC 1.4.1.13, 1.4.7.1, 3.5.1.2, 3.5.1.38, 4.3.3.6, 6.3.5.4, 6.3.5.5
   H2O + L-glutamine zwitterion <=> NH4(+) + L-glutamate  (intracellular)
   Genes: LL3_00229 or LL3_01638 or LL3_01907

6. (S)-1-pyrroline-5-carboxylate:NAD+ oxidoreductase, EC 1.5.1.-, 1.5.1.12
   2 H2O + (S)-1-pyrroline-5-carboxylate + NAD(+) <=> H(+) + NADH(2-) + L-glutamate  (intracellular)
   Genes: LL3_00302 or LL3_03923

7. (S)-1-pyrroline-5-carboxylate:NADP+ oxidoreductase, EC 1.5.1.12
   2 H2O + (S)-1-pyrroline-5-carboxylate + NADP(+) <=> H(+) + NADPH + L-glutamate  (intracellular)
   Genes: LL3_00302 or LL3_03923

8. acetyl-CoA:L-glutamate N-acetyltransferase, EC 2.1.4.1, 2.3.1.1
   H(+) + CoA + N-acetyl-L-glutamate(2-) <=> acetyl-CoA(4-) + L-glutamate  (intracellular)
   Genes: LL3_01199

9. acetyl-CoA:putrescine N-acetyltransferase, EC 2.3.1.57
   H(+) + N-acetylputrescinium + CoA <=> putrescine + acetyl-CoA(4-)  (intracellular)
   Genes: LL3_00536

10. S-adenosylmethioninamine:putrescine 3-aminopropyltransferase, EC 2.5.1.16
   H(+) + spermidine(3+) + 5'-S-methyl-5'-thioadenosine <=> putrescine + S-adenosylmethioninaminium  (intracellular)
   Genes: LL3_03886

11. S-adenosyl-L-methionine carboxy-lyase [(5-deoxy-5-adenosyl)(3-aminopropyl)methylsulfonium-forming], EC 4.1.1.50
   H(+) + S-adenosyl-L-methionine <=> CO(2) + S-adenosylmethioninaminium  (intracellular)
   Genes: LL3_02989

12. S-adenosylmethioninamine:spermidine 3-aminopropyltransferase, EC 2.5.1.16, 2.5.1.22
   H(+) + 5'-S-methyl-5'-thioadenosine + spermine(4+) <=> spermidine(3+) + S-adenosylmethioninaminium  (intracellular)
   Genes: LL3_03886

13. Urea amidohydrolase, EC 3.5.1.5
   2 H(+) + urea + H2O <=> CO(2) + 2 NH4(+)  (intracellular)
   Genes: LL3_03810 or LL3_03811 or LL3_03812

14. L-Arginine iminohydrolase, EC 3.5.3.15, 3.5.3.6
   H2O + L-argininium(1+) <=> NH4(+) + L-citrulline zwitterion  (intracellular)
   Genes: LL3_00786

15. L-Citrulline:L-aspartate ligase (AMP-forming), EC 6.3.4.5
   H(+) + diphosphate(3-) + AMP + (N(omega)-L-arginino)succinate(1-) <=> L-citrulline zwitterion + ATP + L-aspartate(1-)  (intracellular)
   Genes: LL3_03023

16. Carbamoyl-phosphate:L-ornithine carbamoyltransferase, EC 2.1.3.3
   H(+) + L-citrulline zwitterion + phosphate <=> L-ornithinium(1+) + carbamoyl phosphate(2-)  (intracellular)
   Genes: LL3_01204

17. L-Arginine amidinohydrolase, EC 3.5.3.1
   H2O + L-argininium(1+) <=> L-ornithinium(1+) + urea  (intracellular)
   Genes: LL3_04167

18. N2-Acetyl-L-ornithine amidohydrolase, EC 3.5.1.14, 3.5.1.16
   H2O + N(2)-acetyl-L-ornithine zwitterion <=> L-ornithinium(1+) + acetate  (intracellular)
   Genes: LL3_01692 or LL3_02153 or LL3_01199

19. N2-Acetyl-L-ornithine:L-glutamate N-acetyltransferase, EC 2.3.1.35
   L-ornithinium(1+) + N-acetyl-L-glutamate(2-) <=> N(2)-acetyl-L-ornithine zwitterion + L-glutamate  (intracellular)
   Genes: LL3_01199 or LL3_01692 or LL3_02153

20. L-erythro-4-hydroxyglutamate:2-oxoglutarate aminotransferase, EC 2.6.1.1, 2.6.1.23
   2-oxoglutarate + 4-hydroxy-L-glutamate(1-) <=> L-glutamate + D-4-hydroxy-2-oxoglutarate  (intracellular)
   Genes: LL3_01036 or LL3_02418 or LL3_01047

21. D-Aspartate:2-oxoglutarate aminotransferase, EC 2.6.1.21
   4-hydroxy-L-glutamate(1-) + oxaloacetate <=> D-4-hydroxy-2-oxoglutarate + D-aspartate(1-)  (intracellular)
   Genes: LL3_01047 or LL3_01036 or LL3_02418

22. ATP:L-glutamate 5-phosphotransferase, EC 2.7.2.11
   ATP + L-glutamate <=> L-gamma-glutamyl phosphate(2-) + ADP  (intracellular)
   Genes: LL3_01411 or LL3_02046

23. L-glutamate-5-semialdehyde:NADP+ 5-oxidoreductase (phosphorylating), EC 1.2.1.41
   H(+) + L-gamma-glutamyl phosphate(2-) + NADPH <=> L-glutamic 5-semialdehyde zwitterion + NADP(+) + phosphate  (intracellular)
   Genes: LL3_01412

24. N-acetyl-L-glutamate-5-semialdehyde:NADP+ 5-oxidoreductase (phosphrylating), EC 1.2.1.38
   H(+) + N-acetyl-L-gamma-glutamyl phosphate(3-) + NADPH <=> 2-acetamido-5-oxopentanoate + NADP(+) + phosphate  (intracellular)
   Genes: LL3_01198

25. L-Proline:NADP+ 5-oxidoreductase, EC 1.5.1.2
   2 H(+) + (S)-1-pyrroline-5-carboxylate + NADPH <=> L-proline + NADP(+)  (intracellular)
   Genes: LL3_02047 or LL3_02566 or LL3_00301 or LL3_03406

26. trans-4-Hydroxy-L-proline:NADP+ 5-oxidoreductase, EC 1.5.1.12, 1.5.1.2
   H(+) + H(+) + NADPH + 1-pyrroline-3-hydroxy-5-carboxylate <=> NADP(+) + trans-4-hydroxy-L-proline zwitterion  (intracellular)
   Genes: LL3_02047 or LL3_02566

27. trans-4-Hydroxy-L-proline:NAD+ 5-oxidoreductase, EC 1.5.1.12, 1.5.1.2
   H(+) + H(+) + NADH(2-) + 1-pyrroline-3-hydroxy-5-carboxylate <=> NAD(+) + trans-4-hydroxy-L-proline zwitterion  (intracellular)
   Genes: LL3_02047 or LL3_02566

28. trans-4-Hydroxy-L-proline:(acceptor) oxidoreductase, EC 1.5.-.-, 1.5.1.12, 1.5.99.8
   H(+) + FADH2 + 1-pyrroline-3-hydroxy-5-carboxylate <=> trans-4-hydroxy-L-proline zwitterion + FAD  (intracellular)
   Genes: LL3_02047 or LL3_02566

29. L-Proline:NAD+ 5-oxidoreductase, EC 1.5.1.2, 1.5.99.8
   H(+) + H(+) + NADH(2-) + (S)-1-pyrroline-5-carboxylate <=> L-proline + NAD(+)  (intracellular)
   Genes: LL3_02047 or LL3_02566 or LL3_00301 or LL3_03406

30. L-1-Pyrroline-3-hydroxy-5-carboxylate:NAD+ oxidoreductase, EC 1.5.1.-, 1.5.1.12
   2 H2O + NAD(+) + 1-pyrroline-3-hydroxy-5-carboxylate <=> H(+) + NADH(2-) + 4-hydroxy-L-glutamate(1-)  (intracellular)
   Genes: LL3_00302 or LL3_03923

31. L-1-Pyrroline-3-hydroxy-5-carboxylate:NADP+ oxidoreductase, EC 1.5.1.12
   2 H2O + NADP(+) + 1-pyrroline-3-hydroxy-5-carboxylate <=> H(+) + 4-hydroxy-L-glutamate(1-) + NADPH  (intracellular)
   Genes: LL3_00302 or LL3_03923

32. L-erythro-4-Hydroxyglutamate:NAD+ oxidoreductase, EC 1.5.1.12, 1.5.99.8
   H2O + L-4-hydroxyglutamate semialdehyde + NAD(+) <=> 2 H(+) + NADH(2-) + 4-hydroxy-L-glutamate(1-)  (intracellular)
   Genes: LL3_00302 or LL3_03923 or LL3_00301 or LL3_03406

33. L-proline:(acceptor) oxidoreductase, EC 1.5.99.8
   H(+) + AH2 + (S)-1-pyrroline-5-carboxylate <=> L-proline + an oxidized electron acceptor  (intracellular)
   Genes: LL3_00301 or LL3_03406 or LL3_02047 or LL3_02566

34. L-Arginine,NADPH:oxygen oxidoreductase (N-(omega)-hydroxyarginine-forming), EC 1.14.13.165, 1.14.13.39
   H(+) + dioxygen + NADPH + L-argininium(1+) <=> H(+) + N(omega)-hydroxyarginine + H2O + NADP(+)  (intracellular)
   Genes: LL3_00786

35. N-(omega)-Hydroxyarginine,NADPH:oxygen oxidoreductase (nitric-oxide-forming), EC 1.14.13.165, 1.14.13.39
   H(+) + 2 H2O + 2 L-citrulline zwitterion + 2 nitric oxide + NADP(+) <=> 2 H(+) + 2 N(omega)-hydroxyarginine + 2 dioxygen + NADPH  (intracellular)
   Genes: LL3_00786

36. L-Arginine,NADPH:oxygen oxidoreductase (nitric-oxide-forming), EC 1.14.13.165, 1.14.13.39
   4 H2O + 2 L-citrulline zwitterion + 2 nitric oxide + 3 NADP(+) <=> H(+) + 4 dioxygen + 3 NADPH + 2 L-argininium(1+)  (intracellular)
   Genes: LL3_00786

37. 2-(Nomega-L-arginino)succinate arginine-lyase (fumarate-forming), EC 4.3.2.1
   L-argininium(1+) + fumarate(2-) <=> (N(omega)-L-arginino)succinate(1-)  (intracellular)
   Genes: LL3_03022

38. L-Glutamate:NADP+ oxidoreductase (deaminating), EC 1.4.1.13, 1.4.1.2, 1.4.1.3, 1.4.1.4
   H2O + NADP(+) + L-glutamate <=> H(+) + NH4(+) + 2-oxoglutarate + NADPH  (intracellular)
   Genes: LL3_01036 or LL3_02043 or LL3_02044 or LL3_02418 or LL3_02480 or LL3_03925

39. N-acetyl-L-citrulline amidohydrolase, EC 3.5.1.16, 3.5.1.-
   H2O + N-acetyl-L-citrullinate <=> L-citrulline zwitterion + acetate  (intracellular)
   Genes: LL3_01692 or LL3_02153

40. N-Acetylputrescine acetylhydrolase, EC 3.5.1.62
   putrescine + acetate <=> N-acetylputrescinium + H2O  (intracellular)
   Genes: LL3_00536

41. Agmatine amidinohydrolase, EC 3.5.3.11
   H2O + agmatinium(2+) <=> urea + putrescine  (intracellular)
   Genes: LL3_03885

42. ATP:N-acetyl-L-glutamate 5-phosphotransferase, EC 2.7.2.8
   ATP + N-acetyl-L-glutamate(2-) <=> N-acetyl-L-gamma-glutamyl phosphate(3-) + ADP  (intracellular)
   Genes: LL3_01200